GCA_000828055.2 (dienerlab/2026_strain_course): Escherichia coli serotype O:1B/Salmonella enterica serotype O:42 O antigen biosynthesis
Organism: an organism or community that the file does not name
4 reactions and 2 genes.

1. UDP-N-acetyl-D-glucosamine 2-epimerase (rxn00292_c0), EC 5.1.3.14
   H2O + UDP-N-acetylglucosamine -> UDP + N-Acetyl-D-mannosamine  (cytosol)
   Genes: CP010523_2_4935
   KEGG R00414; MetaNetX MNXR105025

2. UDP-N-acetyl-D-glucosamine 2-epimerase (rxn00297_c0), EC 5.1.3.14
   UDP-N-acetylglucosamine <-> UDP-N-acetyl-D-mannosamine  (cytosol)
   Genes: CP010523_2_4935
   MetaNetX MNXR105024

3. N-acetyl-D-mannosamine N-acetylmannosaminohydrolase (rxn01953_c0), EC 5.1.3.14
   H2O + UDP-N-acetyl-D-mannosamine -> UDP + N-Acetyl-D-mannosamine  (cytosol)
   Genes: CP010523_2_4935
   MetaNetX MNXR107680

4. UDP-N-acetyl-D-glucosamine:undecaprenyl-phosphate N-acetyl-D-glucosamine phosphotransferase (rxn08040_c0), EC 2.7.8.33
   UDP-N-acetylglucosamine + Undecaprenylphosphate <-> UMP + Undecaprenyl diphospho N-acetyl-glucosamine  (cytosol)
   Genes: CP010523_2_4937